One subsystem of Oscillatoria-nigro-viridis (paromita98/RECONSTRUCTION-OF-GENOME-SCALE-METABOLIC-MODEL), a genome-scale metabolic model of an organism or community that the file does not name: 11 reactions.

reaction | equation | compartment | EC | gene rule | PMID
2-Chloro-2,5-dihydro-5-oxofuran-2-acetate lyase (decyclizing) | 2-Chloro-5-oxo-2,5-dihydrofuran-2-acetate <=> H+ + 3-Chloro-cis,cis-muconate | cytosol | 5.5.1.7 | - | -
rxn06910 | 3-Chloro-cis,cis-muconate <=> 4-Carboxymethylenebut-2-en-4-olide + Cl- | cytosol | 5.5.1.7 | - | -
rxn03693 | Cl- + trans-2-Chlorodienelactone <=> 2,5-Dichloro-cis,cis-muconate | cytosol | 5.5.1.7 | - | -
2-chloro-2,5-dihydro-5-oxofuran-2-acetate lyase | 2,3,5-Trichloro-cis,cis-muconate <=> Cl- + 2,5-Dichloro-carboxymethylenebut-2-en-4-olide | cytosol | 5.5.1.7 | - | -
2-chloro-2,5-dihydro-5-oxofuran-2-acetate lyase (decyclizing) | 2-Chloro-cis,cis-muconate <=> Cl- + trans-4-Carboxymethylenebut-2-en-4-olide | cytosol | 5.5.1.7 | - | -
2,3,5-trichlorodienelactone lyase (decyclizing) | Tetrachloro-cis,cis-muconate <=> Cl- + 2,3,5-Trichlorodienelactone | cytosol | 5.5.1.7 | - | -
chloromuconate cycloisomerase | 3,5-Dichloro-2-methylmuconolactone <=> H+ + Cl- + 3-Chloro-2-methyldienelactone | cytosol | 5.5.1.7 | - | -
chloromuconate cycloisomerase | 3,5-Dichloro-2-methylmuconate <=> Cl- + 2-Chloro-5-methyl-cis-dienelactone | cytosol | 5.5.1.7 | - | -
4-Methylmuconolactone lyase (decyclizing) | 4-Methylmuconolactone <=> H+ + 3-Methyl-cis,cis-muconate | cytosol | 5.5.1.7 | - | -
5-fluoromuconolactone lyase (decyclizing) | H+ + 2-Fluoro-cis,cis-muconate => 5-Fluoromuconolactone | cytosol | 5.5.1.7 | - | -
chloromuconate chloromuconate | H+ + 3,5-Dichloro-2-methylmuconate <=> 3,5-Dichloro-2-methylmuconolactone | cytosol | 5.5.1.7 | - | -

Subsystem: 4-methylcatechol degradation (ortho cleavage)